Fructose and mannose metabolism in Bifidobacterium longum
Subsystem of Bifidobacterium_longum_subsp__infantis_ATCC_15697_=_JCM_1222_SEED_model (Waschina/gapseqEval), a genome-scale metabolic model of Bifidobacterium longum. It holds 5 reactions and 7 genes.
The model file names no subsystems; reactions are grouped by the subsystem or pathway that their identifiers have in BiGG, VMH, KEGG or MetaCyc, so a group may be only a fragment of its pathway.

reaction | equation | compartment | EC | gene rule | PMID
rxn01492_c0: ATP:D-fructose-1-phosphate 6-phosphotransferase | ATP + D-fructose-1-phosphate ⇌ ADP + H+ + D-fructose-1,6-bisphosphate | cytosol_0 | 2.7.1.56 | fig|391904.5.peg.2079 | -
rxn01870_c0: D-Fructose 1-phosphate D-glyceraldehyde-3-phosphate-lyase | D-fructose-1-phosphate ⇌ Glycerone-phosphate + D-Glyceraldehyde | cytosol_0 | 4.1.2.13 | fig|391904.5.peg.121 | -
rxn01621_c0: L-Rhamnulose-1-phosphate lactaldehyde-lyase | L-Rhamnulose 1-phosphate ⇌ Glycerone-phosphate + L-Lactaldehyde | cytosol_0 | 4.1.2.19 | fig|391904.5.peg.1730 | -
rxn00780_c0: ATP:D-glyceraldehyde 3-phosphotransferase | ATP + D-Glyceraldehyde ⇌ ADP + H+ + Glyceraldehyde3-phosphate | cytosol_0 | 2.7.1.28 | fig|391904.5.peg.1501 | -
rxn02617_c0: L-Fuconate hydro-lyase | L-Fuconate ⇌ H2O + 2-Dehydro-3-deoxy-L-fuconate | cytosol_0 | 4.2.1.68 | fig|391904.5.peg.2320 or fig|391904.5.peg.2354 or fig|391904.5.peg.343 | -